AGORA2 Bacteroides fragilis YCH46: Pentose phosphate pathway
Organism: Bacteroides fragilis YCH46
16 reactions and 15 genes.

reaction | equation | compartment | EC | gene rule | PMID
DRBK: Deoxyribokinase | ATP + 2-deoxy-D-ribose → 2-deoxy-D-ribose 5-phosphate(2-) + ADP + H+ | cytosol | 2.7.1.15 | 6666666.58861.peg.4519 | -
DRPAr: 2-Deoxy-D-ribose-5-phosphate acetaldehyde-lyase | 2-deoxy-D-ribose 5-phosphate(2-) ⇌ Acetaldehyde + Glyceraldehyde 3-phosphate | cytosol | 4.1.2.4 | 6666666.58861.peg.143 | -
TALA: Transaldolase | Glyceraldehyde 3-phosphate + Sedoheptulose 7-phosphate ⇌ D-Erythrose 4-phosphate + D-Fructose 6-phosphate | cytosol | 2.2.1.2 | 295405.11.3112_41.peg | -
FBA3: Sedoheptulose 1,7-bisphosphate D-glyceraldehyde-3-phosphate-lyase | Sedoheptulose 1,7-bisphosphate ⇌ Dihydroxyacetone phosphate + D-Erythrose 4-phosphate | cytosol | 4.1.2.13 | 6666666.58861.peg.3405 or 6666666.58861.peg.3353 | -
TKT2: Transketolase | D-Erythrose 4-phosphate + D-xylulose 5-phosphate(2-) ⇌ D-Fructose 6-phosphate + Glyceraldehyde 3-phosphate | cytosol | 2.2.1.1 | 295405.11.1602_42.peg | -
TKT1: Transketolase | alpha-D-Ribose 5-phosphate + D-xylulose 5-phosphate(2-) ⇌ Glyceraldehyde 3-phosphate + Sedoheptulose 7-phosphate | cytosol | 2.2.1.1 | 295405.11.1602_42.peg | -
PFK_3: ATPSedoheptulose 7-phosphate 1-phosphotransferase | ATP + Sedoheptulose 7-phosphate → ADP + H+ + Sedoheptulose 1,7-bisphosphate | cytosol | 2.7.1.11 | 6666666.58861.peg.3871 or 6666666.58861.peg.274 | -
EDA: 2-dehydro-3-deoxy-phosphogluconate aldolase | 2-Dehydro-3-deoxy-D-gluconate 6-phosphate → Glyceraldehyde 3-phosphate + Pyruvate | cytosol | 4.1.2.14 | - | -
G6PDH2: glucose 6-phosphate dehydrogenase | D-Glucose 6-phosphate + NADP+ → 6-phospho-D-glucono-1,5-lactone + H+ + NADPH | cytosol | - | 6666666.58861.peg.1921 | -
PGL: 6-Phosphogluconolactonase | 6-phospho-D-glucono-1,5-lactone + H2O → 6-Phospho-D-gluconate + H+ | cytosol | 3.1.1.31 | 295405.11.1804_31.peg | -
GND: Phosphogluconate Dehydrogenase | 6-Phospho-D-gluconate + NADP+ → CO2 + NADPH + D-ribulose 5-phosphate(2-) | cytosol | 1.1.1.351, 1.1.1.44 | 295405.11.1802_18.peg | -
RPE: Ribulose 5-Phosphate 3-Epimerase | D-ribulose 5-phosphate(2-) ⇌ D-xylulose 5-phosphate(2-) | cytosol | 5.1.3.1 | 6666666.58861.peg.4035 | -
RPI: Ribose-5-Phosphate Isomerase | alpha-D-Ribose 5-phosphate ⇌ D-ribulose 5-phosphate(2-) | cytosol | 5.3.1.6 | 295405.11.1601_40.peg | -
RBK: Ribokinase | ATP + D-ribose → ADP + H+ + alpha-D-Ribose 5-phosphate | cytosol | 2.7.1.15 | 6666666.58861.peg.4519 | -
PRPPS: Phosphoribosylpyrophosphate Synthetase | ATP + alpha-D-Ribose 5-phosphate ⇌ AMP + H+ + 5-Phospho-alpha-D-ribose 1-diphosphate | cytosol | 2.7.6.1 | 6666666.58861.peg.2302 | -
XYLK: Xylulokinase | ATP + D-xylulose → ADP + H+ + D-xylulose 5-phosphate(2-) | cytosol | 2.7.1.17 | 6666666.58861.peg.2331 | -

Genes: 6666666.58861.peg.4519, 6666666.58861.peg.143, 6666666.58861.peg.3405, 6666666.58861.peg.3353, 6666666.58861.peg.1921, 295405.11.1802_18.peg, 6666666.58861.peg.3871, 6666666.58861.peg.274, 295405.11.1804_31.peg, 6666666.58861.peg.2302, 6666666.58861.peg.4035, 295405.11.1601_40.peg, 295405.11.3112_41.peg, 295405.11.1602_42.peg, 6666666.58861.peg.2331